One subsystem of Escherichia_coli_K12_SEED_model (yw595/SEED), a genome-scale metabolic model of Escherichia coli K-12: 44 reactions and 28 genes.
The model file names no subsystems; reactions are grouped by the subsystem or pathway that their identifiers have in BiGG, VMH, KEGG or MetaCyc, so a group may be only a fragment of its pathway.

1. Carbon-dioxide:L-glutamine amido-ligase (ADP-forming,, EC 6.3.5.5
   H2O + 2 ATP + L-Glutamine + H2CO3 -> 2 ADP + Phosphate + L-Glutamate + H+ + Carbamoylphosphate  (cytosol)
   Genes: peg.32andpeg.33

2. Carbamoyl-phosphate:L-aspartate carbamoyltransferase, EC 2.1.3.2
   L-Aspartate + Carbamoylphosphate -> Phosphate + 2 H+ + N-Carbamoyl-L-aspartate  (cytosol)
   Genes: peg.4154andpeg.4155

3. (S)-Dihydroorotate amidohydrolase, EC 3.5.2.3
   H2O + S-Dihydroorotate <-> H+ + N-Carbamoyl-L-aspartate  (cytosol)
   Genes: peg.1047

4. Cytidine-5'-monophosphate phosphoribo(deoxyribo)hydrolase, EC 3.2.2.10
   H2O + CMP -> ribose-5-phosphate + Cytosine  (cytosol)
   Genes: unknown gene

5. Cytosine aminohydrolase, EC 3.5.4.1
   H2O + H+ + Cytosine -> NH3 + Uracil  (cytosol)
   Genes: peg.334

6. deoxyuridine:orthophosphate 2-deoxy-D-ribosyltransferase, EC 2.4.2.1
   Phosphate + H+ + Deoxyuridine <-> Uracil + deoxyribose-1-phosphate  (cytosol)
   Genes: peg.4290orpeg.4292

7. Uridine:orthophosphate ribosyltransferase, EC 2.4.2.3
   Phosphate + H+ + Uridine <-> Uracil + Ribose 1-phosphate  (cytosol)
   Genes: peg.3758

8. UMP:pyrophosphate phosphoribosyltransferase, EC 2.4.2.9
   Uracil + PRPP -> PPi + UMP  (cytosol)
   Genes: peg.2467

9. ATP:nucleoside-phosphate phosphotransferase, EC 2.7.4.4
   ATP + UMP <-> ADP + UDP  (cytosol)
   Genes: peg.895orpeg.171

10. Uridine 5'-monophosphate phosphohydrolase, EC 3.1.3.5
   H2O + UMP -> Phosphate + H+ + Uridine  (cytosol)
   Genes: peg.476

11. GTP:uridine 5'-phosphotransferase, EC 2.7.1.48
   GTP + Uridine -> GDP + UMP  (cytosol)
   Genes: peg.2042

12. Thymidine:orthophosphate deoxyribosyltransferase, EC 2.4.2.2, 2.4.2.4
   Phosphate + H+ + Thymidine <-> Thymine + deoxyribose-1-phosphate  (cytosol)
   Genes: peg.4290

13. ATP:CMP phosphotransferase, EC 2.7.4.14, 2.7.4.25
   ATP + CMP <-> ADP + CDP  (cytosol)
   Genes: peg.895

14. ATP:nucleoside-diphosphate phosphatransferase, EC 2.7.4.6
   ATP + CDP <-> ADP + CTP  (cytosol)
   Genes: peg.2488

15. CTP pyrophosphohydrolase, EC 3.6.1.8
   H2O + CTP -> PPi + CMP  (cytosol)
   Genes: peg.2737

16. Ribonucleotide reductase: CTP, EC 1.17.4.2
   CTP + trdrd -> H2O + dCTP + trdox  (cytosol)
   Genes: peg.4148

17. dCTP aminohydrolase, EC 3.5.4.13
   H2O + H+ + dCTP -> NH3 + dUTP  (cytosol)
   Genes: peg.2041

18. dUTP nucleotidohydrolase, EC 3.6.1.23
   H2O + dUTP -> PPi + dUMP  (cytosol)
   Genes: peg.3576

19. ATP:dTMP phosphotransferase, EC 2.7.4.4
   ATP + dUMP <-> ADP + dUDP  (cytosol)
   Genes: peg.171

20. ATP:nucleoside-diphosphate phosphatransferase, EC 2.7.4.6
   ATP + dUDP <-> ADP + dUTP  (cytosol)
   Genes: peg.2488

21. 5,10-Methylenetetrahydrofolate:dUMP C-methyltransferase, EC 2.1.1.45
   5-10-Methylenetetrahydrofolate + dUMP -> dTMP + Dihydrofolate  (cytosol)
   Genes: peg.2780

22. ATP:dTMP phosphotransferase, EC 2.7.4.9
   ATP + dTMP <-> ADP + dTDP  (cytosol)
   Genes: peg.1083

23. ATP:nucleoside-diphosphate phosphatransferase, EC 2.7.4.6
   ATP + dTDP <-> ADP + TTP  (cytosol)
   Genes: peg.2488

24. Thymidylate 5'-phosphohydrolase, EC 3.1.3.5
   H2O + dTMP -> Phosphate + H+ + Thymidine  (cytosol)
   Genes: peg.476

25. ATP:thymidine 5'-phosphotransferase, EC 2.7.1.21
   ATP + Thymidine -> ADP + dTMP  (cytosol)
   Genes: peg.1225

26. 5'-nucleotidase (dUMP), EC 3.1.3.5
   H2O + dUMP -> Phosphate + H+ + Deoxyuridine  (cytosol)
   Genes: peg.476

27. ATP:deoxyuridine 5'-phosphotransferase, EC 2.7.1.21
   ATP + Deoxyuridine -> ADP + dUMP  (cytosol)
   Genes: peg.1225

28. dCTP nucleotidohydrolase, EC 3.6.1.12
   H2O + dCTP -> PPi + dCMP  (cytosol)
   Genes: peg.2737

29. ATP:CMP phosphotransferase, EC 2.7.4.14, 2.7.4.25
   ATP + dCMP <-> ADP + dCDP  (cytosol)
   Genes: peg.895

30. ATP:nucleoside-diphosphate phosphatransferase, EC 2.7.4.6
   ATP + dCDP <-> ADP + dCTP  (cytosol)
   Genes: peg.2488

31. 2'-Deoxycytidine 5'-monophosphate phosphohydrolase, EC 3.1.3.5
   H2O + dCMP -> Phosphate + H+ + Deoxycytidine  (cytosol)
   Genes: peg.476

32. Deoxycytidine aminohydrolase, EC 3.5.4.5
   H2O + H+ + Deoxycytidine -> NH3 + Deoxyuridine  (cytosol)
   Genes: peg.2118

33. TRDR, EC 1.8.1.9
   NADPH + H+ + trdox -> NADP + trdrd  (cytosol)
   Genes: peg.873

34. 2'-Deoxyuridine 5'-diphosphate:oxidized-thioredoxin, EC 1.17.4.1
   UDP + trdrd -> H2O + dUDP + trdox  (cytosol)
   Genes: peg.2207andpeg.2208

35. 2'-Deoxycytidine diphosphate:oxidized-thioredoxin 2'-oxidoreductase, EC 1.17.4.1
   CDP + trdrd -> H2O + dCDP + trdox  (cytosol)
   Genes: (peg.2207andpeg.2208)or(peg.2636andpeg.2637)

36. Ribonucleotide reductase: UTP, EC 1.17.4.2
   UTP + trdrd -> H2O + dUTP + trdox  (cytosol)
   Genes: peg.4148

37. ATP:nucleoside-diphosphate phosphatransferase, EC 2.7.4.6
   ATP + UDP <-> ADP + UTP  (cytosol)
   Genes: peg.2488

38. Uridine triphosphate pyrophosphohydrolase, EC 3.6.1.8
   H2O + UTP -> PPi + UMP  (cytosol)
   Genes: peg.2737

39. UTP:ammonia ligase(ADP-forming), EC 6.3.4.2
   H2O + ATP + L-Glutamine + UTP -> ADP + Phosphate + L-Glutamate + CTP + 2 H+  (cytosol)
   Genes: peg.2736

40. Cytidine-5'-monophosphate phosphohydrolase, EC 3.1.3.5
   H2O + CMP -> Phosphate + H+ + Cytidine  (cytosol)
   Genes: peg.476

41. Cytidine aminohydrolase, EC 3.5.4.5
   H2O + H+ + Cytidine -> NH3 + Uridine  (cytosol)
   Genes: peg.2118

42. GTP:cytidine 5'-phosphotransferase, EC 2.7.1.48
   GTP + Cytidine -> GDP + CMP  (cytosol)
   Genes: peg.2042

43. Orotidine-5'-phosphate:pyrophosphate phosphoribosyltransferase, EC 2.4.2.10
   PPi + Orotidylic acid <-> PRPP + Orotate  (cytosol)
   Genes: peg.3578

44. Orotidine-5'-phosphate carboxy-lyase, EC 4.1.1.23
   H+ + Orotidylic acid -> CO2 + UMP  (cytosol)
   Genes: peg.1268

Subsystem: Pyrimidine metabolism